Murein Biosynthesis in an organism or community that the file does not name
Subsystem of target_model_Cluster34_linaridin_t1pks (kaist-sbml/gem), a genome-scale metabolic model of an organism or community that the file does not name. It holds 10 reactions and 9 genes.

reaction | equation | compartment | EC | gene rule | PMID
MDDCP5: murein D,D-carboxypeptidase (murein5p3p) | H2O + two linked disacharide pentapeptide and tripeptide murein units (uncrosslinked, middle of chain) => D-Alanine + two linked disacharide tetrapeptide and tripeptide murein units (uncrosslinked, middle of chain) | cytoplasm | - | SAP1_RS24155 or SAP1_RS17715 or SAP1_RS30560 | -
MPTG: murein polymerizing transglycosylase | 2 Undecaprenyl-diphospho-N-acetylmuramoyl-(N-acetylglucosamine)-L-ala-D-glu-meso-2,6-diaminopimeloyl-D-ala-D-ala => 2 H+ + two linked disacharide pentapeptide murein units (uncrosslinked, middle of chain) + 2 Undecaprenyl diphosphate | cytoplasm | - | SAP1_RS22510 or SAP1_RS32935 or SAP1_RS15400 or SAP1_RS20975 or SAP1_RS22310 | -
MCTP1A: murein crosslinking transpeptidase 1A:(A2pm->D-ala) | two linked disacharide pentapeptide murein units (uncrosslinked, middle of chain) => D-Alanine + two disacharide linked murein units, pentapeptide crosslinked tetrapeptide (A2pm->D-ala) (middle of chain) | cytoplasm | - | SAP1_RS22510 or SAP1_RS32935 or SAP1_RS15400 or SAP1_RS28240 | -
MDDCP1: murein D,D-carboxypeptidase (murein5px4p) | H2O + two disacharide linked murein units, pentapeptide crosslinked tetrapeptide (A2pm->D-ala) (middle of chain) => D-Alanine + two disacharide linked murein units, tetrapeptide corsslinked tetrapeptide (A2pm->D-ala) (middle of chain) | cytoplasm | - | SAP1_RS24155 or SAP1_RS17715 or SAP1_RS30560 | -
MCTP1B: murein crosslinking transpeptidase 1B:(A2pm->A2pm) | two linked disacharide pentapeptide murein units (uncrosslinked, middle of chain) => D-Alanyl-D-alanine + two disacharide linked murein units, pentapeptide corsslinked tripeptide (A2pm->A2pm) (middle of chain) | cytoplasm | - | SAP1_RS22510 or SAP1_RS32935 or SAP1_RS15400 | -
MDDCP3: murein D,D-carboxypeptidase (murein5p5p) | two linked disacharide pentapeptide murein units (uncrosslinked, middle of chain) + H2O => two linked disacharide pentapeptide and tetrapeptide murein units (uncrosslinked, middle of chain) + D-Alanine | cytoplasm | - | SAP1_RS24155 or SAP1_RS17715 or SAP1_RS30560 | -
MDDCP4: murein D,D-carboxypeptidase (murein5p4p) | two linked disacharide pentapeptide and tetrapeptide murein units (uncrosslinked, middle of chain) + H2O => D-Alanine + two linked disacharide tetrapeptide murein units (uncrosslinked, middle of chain) | cytoplasm | - | SAP1_RS24155 or SAP1_RS17715 or SAP1_RS30560 | -
MPTG2: murein polymerizing transglycosylase 2 (three linked units) | two linked disacharide pentapeptide murein units (uncrosslinked, middle of chain) + Undecaprenyl-diphospho-N-acetylmuramoyl-(N-acetylglucosamine)-L-ala-D-glu-meso-2,6-diaminopimeloyl-D-ala-D-ala => H+ + Undecaprenyl diphosphate + three linked disacharide pentapeptide murein units (uncrosslinked, middle of chain) | cytoplasm | - | SAP1_RS22510 or SAP1_RS32935 or SAP1_RS15400 or SAP1_RS20975 or SAP1_RS22310 | -
MCTP2A: murein crosslinking transpeptidase 1A:(A2pm->D-ala) | three linked disacharide pentapeptide murein units (uncrosslinked, middle of chain) => 2 D-Alanine + three disacharide linked murein units (pentapeptide crosslinked tetrapeptide (A2pm->D-ala) tetrapeptide corsslinked tetrapeptide (A2pm->D-ala)) (middle of chain) | cytoplasm | - | SAP1_RS22510 or SAP1_RS32935 or SAP1_RS15400 or SAP1_RS28240 | -
MDDCP2: murein D,D-carboxypeptidase (murein5px4px4p) | H2O + three disacharide linked murein units (pentapeptide crosslinked tetrapeptide (A2pm->D-ala) tetrapeptide corsslinked tetrapeptide (A2pm->D-ala)) (middle of chain) => three disacharide linked murein units (tetrapeptide crosslinked tetrapeptide (A2pm->D-ala) & tetrapeptide corsslinked tetrapeptide (A2pm->D-ala)) (middle of chain) + D-Alanine | cytoplasm | - | SAP1_RS24155 or SAP1_RS17715 or SAP1_RS30560 | -